Fluorobenzoate degradation - Shewanella sp. ANA-3
KEGG pathway shn00364
Organism: Shewanella sp. ANA-3 (Prokaryotes > Bacteria > other Gammaproteobacteria > Shewanella)
The steps and any description are KEGG's general ones. This genome's genes are matched to them by orthology.
Class: Metabolism > Xenobiotics biodegradation and metabolism

Reactions:
5-Fluoromuconolactone => 2-Maleylacetate. 5-Fluoromuconolactone + H2O <=> 2-Maleylacetate + Hydrofluoric acid (R08120, EC 3.1.1.45). Catalysed by carboxymethylenebutenolidase: Shewana3_3320, Shewana3_3286.
4-Fluoromuconolactone => 2-Maleylacetate. 4-Fluoromuconolactone + H2O <=> 2-Maleylacetate + Hydrofluoric acid (R08121, EC 3.1.1.45). Catalysed by carboxymethylenebutenolidase: Shewana3_3320, Shewana3_3286.
